Arginine biosynthesis - Micromonospora sp. L5
KEGG pathway mil00220
Organism: Micromonospora sp. L5 (Prokaryotes > Bacteria > Actinomycetota > Micromonospora)
The steps and any description are KEGG's general ones. This genome's genes are matched to them by orthology.
Class: Metabolism > Amino acid metabolism

[Ornithine-ammonia cycle (module M00978, complete in this genome)]
Step 1: Ammonia => L-Glutamine. ATP + L-Glutamate + Ammonia <=> ADP + Orthophosphate + L-Glutamine (R00253, EC 6.3.1.2). Catalysed by glutamine synthetase: ML5_1710, ML5_3666, ML5_3680, ML5_5701.
Step 2: L-Glutamine => Carbamoyl phosphate. 2 ATP + L-Glutamine + HCO3- + H2O <=> 2 ADP + Orthophosphate + L-Glutamate + Carbamoyl phosphate (R00575, EC 6.3.5.5). Catalysed by carbamoyl-phosphate synthase large subunit: ML5_2447; carbamoyl-phosphate synthase small subunit: ML5_2446.
Step 3: Carbamoyl phosphate => L-Citrulline. Carbamoyl phosphate + L-Ornithine <=> Orthophosphate + L-Citrulline (R01398, EC 2.1.3.3). Catalysed by ornithine carbamoyltransferase: ML5_2487.
Step 4: L-Citrulline => N-(L-Arginino)succinate. ATP + L-Citrulline + L-Aspartate <=> AMP + Diphosphate + N-(L-Arginino)succinate (R01954, EC 6.3.4.5). Catalysed by argininosuccinate synthase: ML5_2489, ML5_4077.
Step 5: N-(L-Arginino)succinate => L-Arginine. N-(L-Arginino)succinate <=> Fumarate + L-Arginine (R01086, EC 4.3.2.1). Catalysed by argininosuccinate lyase: ML5_2490, ML5_4632.
Step 6: L-Arginine => CO2 + Ammonia. L-Arginine + 2 H2O <=> L-Ornithine + CO2 + 2 Ammonia (R13308, EC 3.5.3.27). Catalysed by arginine dihydrolase: ML5_3092, ML5_6194.

[Ornithine biosynthesis, glutamate => ornithine (module M00028, complete in this genome)]
Step 1: L-Glutamate => N-Acetyl-L-glutamate. Acetyl-CoA + L-Glutamate <=> CoA + N-Acetyl-L-glutamate (R00259, EC 2.3.1.1). Catalysed by amino-acid N-acetyltransferase: ML5_1137; glutamate N-acetyltransferase / amino-acid N-acetyltransferase: ML5_2484; N-acetylglutamate synthase: ML5_2972.
Step 2: N-Acetyl-L-glutamate => N-Acetyl-L-glutamate 5-phosphate. ATP + N-Acetyl-L-glutamate <=> ADP + N-Acetyl-L-glutamate 5-phosphate (R02649, EC 2.7.2.8). Catalysed by acetylglutamate kinase: ML5_2485.
Step 3: N-Acetyl-L-glutamate 5-phosphate => N-Acetyl-L-glutamate 5-semialdehyde. N-Acetyl-L-glutamate 5-semialdehyde + Orthophosphate + NADP+ <=> N-Acetyl-L-glutamate 5-phosphate + NADPH + H+ (R03443, EC 1.2.1.38). Catalysed by N-acetyl-gamma-glutamyl-phosphate reductase: ML5_2483.
Step 4: N-Acetyl-L-glutamate 5-semialdehyde => N-Acetylornithine. N-Acetylornithine + 2-Oxoglutarate <=> N-Acetyl-L-glutamate 5-semialdehyde + L-Glutamate (R02283, EC 2.6.1.11). Catalysed by acetylornithine/N-succinyldiaminopimelate aminotransferase: ML5_2486.
Step 5: N-Acetylornithine <=> L-Ornithine. N-Acetylornithine + L-Glutamate <=> L-Ornithine + N-Acetyl-L-glutamate (R02282, EC 2.3.1.35). Catalysed by glutamate N-acetyltransferase / amino-acid N-acetyltransferase: ML5_2484.

[Further reactions]
  L-Arginine => L-Ornithine + Urea. L-Arginine + H2O <=> L-Ornithine + Urea (R00551, EC 3.5.3.1). Catalysed by arginase: ML5_3240, ML5_5342.
  L-Glutamate <=> Ammonia. L-Glutamate + NAD+ + H2O <=> 2-Oxoglutarate + Ammonia + NADH + H+ (R00243, EC 1.4.1.2). Catalysed by glutamate dehydrogenase: ML5_3242.
  L-Glutamate <=> Ammonia. L-Glutamate + NADP+ + H2O <=> 2-Oxoglutarate + Ammonia + NADPH + H+ (R00248, EC 1.4.1.4). Catalysed by glutamate dehydrogenase (NADP+): ML5_5592.
  L-Arginine <=> L-Citrulline. L-Arginine + H2O <=> L-Citrulline + Ammonia (R00552, EC 3.5.3.6). Catalysed by arginine deiminase: ML5_6180.
  L-Glutamine => Ammonia. L-Glutamine + H2O <=> L-Glutamate + Ammonia (R00256, EC 3.5.1.2, 6.3.5.5). Catalysed by carbamoyl-phosphate synthase large subunit: ML5_2447; carbamoyl-phosphate synthase small subunit: ML5_2446; phosphoribosylformylglycinamidine synthase subunit PurQ / glutaminase: ML5_0196.
  Urea => Ammonia + HCO3-. Urea + 2 H2O <=> HCO3- + 2 Ammonia (R13420, EC 3.5.1.5). Catalysed by urease subunit alpha: ML5_3776; urease subunit beta: ML5_3775; urease subunit gamma: ML5_3774.

[Modules complete in this genome]
  Ornithine biosynthesis, glutamate => ornithine (M00028)
  Arginine biosynthesis, ornithine => arginine (M00844)
  Ornithine-ammonia cycle (M00978)
